Pathway: Degradation of aromatic compounds - Xanthomonas vasicola pv. vasculorum
KEGG pathway xva01220
Organism: Xanthomonas vasicola pv. vasculorum (Prokaryotes > Bacteria > other Gammaproteobacteria > Xanthomonas)
Projected from a reference pathway through KEGG orthologs, so not all of it need apply to this organism.
Class: Pathway map

Microorganisms are known to be capable of degrading diverse chemical substances including man-made chemicals in the environment that are mostly aromatic compounds. This diagram illustrates combination patterns of reaction modules for biodegradation of aromatic compounds, consisting of three main types of ring dihydroxylation modules, followed by meta- or ortho-cleavage modules, together with an optional preprocessing module for converting methyl group to carboxyl group on the aromatic ring.

Reactions
2-Hydroxy-2,4-pentadienoate => 4-Hydroxy-2-oxopentanoate. 2-Hydroxy-2,4-pentadienoate + H2O <=> 4-Hydroxy-2-oxopentanoate (R02601, EC 4.2.1.80). Catalysed by 2-keto-4-pentenoate hydratase: C7V42_00590.
trans-Cinnamate => cis-3-(3-Carboxyethenyl)-3,5-cyclohexadiene-1,2-diol. trans-Cinnamate + Oxygen + NADH + H+ <=> cis-3-(3-Carboxyethenyl)-3,5-cyclohexadiene-1,2-diol + NAD+ (R06783, EC 1.14.12.19). Catalysed by 3-phenylpropionate/trans-cinnamate dioxygenase ferredoxin component: C7V42_15010.
p-Tolualdehyde => Toluate. p-Tolualdehyde + NADP+ + H2O <=> Toluate + NADPH + H+ (R05289, EC 1.2.1.28). Catalysed by benzaldehyde dehydrogenase (NAD): C7V42_01750.
2-Methylbenzaldehyde => o-Toluate. 2-Methylbenzaldehyde + NADP+ + H2O <=> o-Toluate + NADPH + H+ (R05663, EC 1.2.1.28). Catalysed by benzaldehyde dehydrogenase (NAD): C7V42_01750.
3-Methylbenzaldehyde => m-Methylbenzoate. 3-Methylbenzaldehyde + NADP+ + H2O <=> m-Methylbenzoate + NADPH + H+ (R05664, EC 1.2.1.28). Catalysed by benzaldehyde dehydrogenase (NAD): C7V42_01750.
2-Oxo-2,3-dihydrofuran-5-acetate => 3-Oxoadipate. 2-Oxo-2,3-dihydrofuran-5-acetate + H2O <=> 3-Oxoadipate (R02991, EC 3.1.1.24). Catalysed by 3-oxoadipate enol-lactonase: pcaD (C7V42_01830).
Benzaldehyde => Benzoate. Benzaldehyde + NAD+ + H2O <=> Benzoate + NADH + H+ (R01419, EC 1.2.1.28). Catalysed by benzaldehyde dehydrogenase (NAD): C7V42_01750.
3,4-Dihydroxybenzoate => 3-Carboxy-cis,cis-muconate. 3,4-Dihydroxybenzoate + Oxygen <=> 3-Carboxy-cis,cis-muconate (R01631, EC 1.13.11.3). Catalysed by protocatechuate 3,4-dioxygenase, alpha subunit: pcaG (C7V42_01820); protocatechuate 3,4-dioxygenase, beta subunit: pcaH (C7V42_01815).
3-Carboxy-cis,cis-muconate => 2-Carboxy-2,5-dihydro-5-oxofuran-2-acetate. 2-Carboxy-2,5-dihydro-5-oxofuran-2-acetate <=> 3-Carboxy-cis,cis-muconate (R03307, EC 5.5.1.2). Catalysed by 3-carboxy-cis,cis-muconate cycloisomerase: C7V42_01825.
2-Carboxy-2,5-dihydro-5-oxofuran-2-acetate => 2-Oxo-2,3-dihydrofuran-5-acetate. 2-Carboxy-2,5-dihydro-5-oxofuran-2-acetate <=> 2-Oxo-2,3-dihydrofuran-5-acetate + CO2 (R03470, EC 4.1.1.44). Catalysed by 4-carboxymuconolactone decarboxylase: pcaC (C7V42_01835).
4-Hydroxybenzoate => 3,4-Dihydroxybenzoate. 4-Hydroxybenzoate + Oxygen + NADPH + H+ <=> 3,4-Dihydroxybenzoate + NADP+ + H2O (R01298, EC 1.14.13.2). Catalysed by p-hydroxybenzoate 3-monooxygenase: pobA (C7V42_01760).
3-Hydroxybenzaldehyde => 3-Hydroxybenzoate. 3-Hydroxybenzaldehyde + NAD+ + H2O <=> 3-Hydroxybenzoate + NADH + H+ (R07667, EC 1.2.1.28). Catalysed by benzaldehyde dehydrogenase (NAD): C7V42_01750.
epsilon-Caprolactone => 6-Hydroxyhexanoic acid. epsilon-Caprolactone + H2O <=> 6-Hydroxyhexanoic acid (R03751, EC 3.1.1.17). Catalysed by gluconolactonase: C7V42_02835, C7V42_04800, C7V42_21680.
Phenylpropanoate => cis-3-(Carboxy-ethyl)-3,5-cyclo-hexadiene-1,2-diol. Phenylpropanoate + Oxygen + NADH + H+ <=> cis-3-(Carboxy-ethyl)-3,5-cyclo-hexadiene-1,2-diol + NAD+ (R06782, EC 1.14.12.19). Catalysed by 3-phenylpropionate/trans-cinnamate dioxygenase ferredoxin component: C7V42_15010.
1-Hydroxymethylnaphthalene => 1-Naphthaldehyde. 1-Hydroxymethylnaphthalene + NAD+ <=> 1-Naphthaldehyde + NADH + H+ (R06917, EC 1.1.1.1). Catalysed by S-(hydroxymethyl)glutathione dehydrogenase / alcohol dehydrogenase: C7V42_18180; alcohol dehydrogenase, propanol-preferring: C7V42_14455.
(2-Naphthyl)methanol => 2-Naphthaldehyde. (2-Naphthyl)methanol + NAD+ <=> 2-Naphthaldehyde + NADH + H+ (R06927, EC 1.1.1.1). Catalysed by S-(hydroxymethyl)glutathione dehydrogenase / alcohol dehydrogenase: C7V42_18180; alcohol dehydrogenase, propanol-preferring: C7V42_14455.
